Transport, Outer Membrane in an organism or community that the file does not name
Subsystem of SRR9274844.asm1 (Gibbons-Lab/2021_microbiome_course_data), a genome-scale metabolic model of an organism or community that the file does not name. It holds 103 reactions and 27 genes.
The model file names no subsystems; reactions are grouped by the subsystem or pathway that their identifiers have in BiGG, VMH, KEGG or MetaCyc, so a group may be only a fragment of its pathway.

1. 1,4-alpha-D-glucan transport via diffusion (extracellular to periplasm) irreversible (14GLUCANtexi), EC 2.4.1.161
   1,4-alpha-D-glucan [extracellular space] → 1,4-alpha-D-glucan [periplasm]
   Genes: k141_227_9
   MetaNetX MNXR94694

2. 2 5 diketo D gluconate transport via diffusion  extracellular to periplasm (25DKGLCNtex)
   2,5-diketo-D-gluconate [extracellular space] ⇌ 2,5-diketo-D-gluconate [periplasm]

3. Ketogluconate transport via diffusion  extracellular to periplasm (2DHGLCNtex)
   2-Dehydro-D-gluconate [extracellular space] ⇌ 2-Dehydro-D-gluconate [periplasm]
   MetaNetX MNXR94791

4. 3-methylbutanoic acid transport via diffusion (extracellular to periplasm) (3MBtex)
   3-Methylbutanoic acid [extracellular space] ⇌ 3-Methylbutanoic acid [periplasm]
   Genes: k141_1359_3
   MetaNetX MNXR94918

5. 3OXOADPt LPAREN ex RPAREN (3OXOADPt_ex)
   3-Oxoadipate [extracellular space] ⇌ 3-Oxoadipate [periplasm]
   MetaNetX MNXR94968

6. Protocatechuate outher membrane transport (3_4DHBZt2)
   3,4-Dihydroxybenzoate [extracellular space] ⇌ 3,4-Dihydroxybenzoate [periplasm]
   MetaNetX MNXR94985

7. P-aminobenzoyl glutamate transport via diffusion (extracellular to periplasm) (4ABZGLUtex)
   4-aminobenzoyl-glutamate [extracellular space] ⇌ 4-aminobenzoyl-glutamate [periplasm]
   Genes: k141_150_1 or k141_248_25 or k141_424_20 or k141_959_21

8. 4-hydroxybenzaldehyde transport via diffusion (extracellular to periplasm) (4HBALDtex)
   4-Hydroxybenzaldehyde [extracellular space] ⇌ 4-Hydroxybenzaldehyde [periplasm]
   Genes: k141_1359_3
   MetaNetX MNXR95006

9. 4-Hydroxybenzoate transport (extracellular) (4HBZtex)
   4-Hydroxybenzoate [extracellular space] ⇌ 4-Hydroxybenzoate [periplasm]
   Genes: k141_1359_3
   MetaNetX MNXR95013

10. 4 Oxopentanoate transport via diffusion (4OXPTNtex)
   4 Oxopentanoate [extracellular space] ⇌ 4 Oxopentanoate [periplasm]

11. 6 acetylthiohexanoic acid transport via diffusion  extracellular to periplasm (6ATHAtexi)
   6 acetylthiohexanoic acid [extracellular space] → 6 acetylthiohexanoic acid [periplasm]

12. N-acetylneuraminate transport via diffusion (extracellular to periplasm) (ACNAMtex)
   N-Acetylneuraminate [extracellular space] ⇌ N-Acetylneuraminate [periplasm]
   Genes: k141_248_25 or k141_336_13 or k141_959_21
   Rhea 28991, 28992; MetaNetX MNXR95292

13. Adenosine transport via diffusion (extracellular to periplasm) (ADNtex)
   Adenosine [extracellular space] ⇌ Adenosine [periplasm]
   Genes: k141_163_19
   MetaNetX MNXR95460

14. Ai2 transport, outer membrane (AI2tex)
   (2R,4S)-2-methyl-2,3,3,4-tetrahydroxytetrahydrofuran [extracellular space] ⇌ (2R,4S)-2-methyl-2,3,3,4-tetrahydroxytetrahydrofuran [periplasm]
   Genes: k141_150_1 or k141_248_25 or k141_424_20 or k141_959_21

15. L Alaninylhistidine transport via diffusion  extracellular to periplasm (ALAHIStex)
   L alaninylhistidine [extracellular space] ⇌ L alaninylhistidine [periplasm]

16. L Alaninylleucine transport via diffusion  extracellular to periplasm (ALALEUtex)
   L alaninylleucine [extracellular space] ⇌ L alaninylleucine [periplasm]

17. L Alaninylthreonine transport via diffusion  extracellular to periplasm (ALATHRtex)
   L alaninylthreonine [extracellular space] ⇌ L alaninylthreonine [periplasm]

18. L Alaninyltryptophan transport via diffusion  extracellular to periplasm (ALATRPtex)
   L alaninyltryptophan [extracellular space] ⇌ L alaninyltryptophan [periplasm]

19. Ampicilin transport  extracellular (APCtex)
   Ampicillin [extracellular space] ⇌ Ampicillin [periplasm]

20. Arsenate transporter (extracellular to periplasm) (ASO4tex)
   Arsenate [extracellular space] ⇌ Arsenate [periplasm]
   Genes: k141_1359_3
   MetaNetX MNXR96076

21. Benzyl alcohol transport via diffusion (extraorganism to periplasm) (BZALCtex)
   Benzyl alcohol [periplasm] ⇌ Benzyl alcohol [extracellular space]
   Genes: k141_1359_3
   MetaNetX MNXR96361

22. Benzoate transport via diffusion (extracellular to periplasm) (BZtex)
   Benzoate [extracellular space] ⇌ Benzoate [periplasm]
   Genes: k141_1359_3
   Rhea 32811, 32812; MetaNetX MNXR96370

23. L Carnosine transport via diffusion  extracellular to periplasm (CARNtex)
   L-Carnosine [extracellular space] ⇌ L-Carnosine [periplasm]

24. Catechol transport via diffusion  extracellular to periplasm (CATECHOLtex)
   Catechol [extracellular space] ⇌ Catechol [periplasm]
   MetaNetX MNXR96459

25. Chloramphenicol transport via TolC system (CMtpp)
   Chloramphenicol [periplasm] + H+ [periplasm] → Chloramphenicol [extracellular space] + H+ [cytosol]
   Genes: (k141_1216_43 and k141_1774_18 and k141_1774_19) or (k141_1237_50 and k141_1237_51 and k141_1237_52) or (k141_1774_18 and k141_1774_19 and k141_250_13)
   MetaNetX MNXR96809

26. Coprogen transport via ton system (extracellular) (CPGNtonex)
   Coprogen [extracellular space] + H+ [periplasm] → Coprogen [periplasm] + H+ [cytosol]
   Genes: (k141_1477_8 and k141_482_7 and k141_482_8) or (k141_1477_8 and k141_455_44 and k141_482_7 and k141_482_8)
   MetaNetX MNXR96875

27. Creatine transport via diffusion  extracellular to periplasm (CREATtex)
   Creatine cytosol [extracellular space] ⇌ Creatine cytosol [periplasm]

28. Cromate transport via diffusion (extracellular to periplasm) (CRO4tex)
   Chromate [extracellular space] ⇌ Chromate [periplasm]
   Genes: k141_1359_3
   Rhea 32819, 32820; MetaNetX MNXR96914

29. Cupper transport via ton system  extracellular (CU2tonex)
   Copper [extracellular space] + H+ [periplasm] → Copper [periplasm] + H+ [cytosol]
   Genes: k141_482_7 and k141_482_8

30. Deoxyadenosine transport via diffusion (extracellular to periplasm) (DADNtex)
   Deoxyadenosine [extracellular space] ⇌ Deoxyadenosine [periplasm]
   Genes: k141_163_19
   MetaNetX MNXR97081

31. Deoxycytidine transport via diffusion (extracellular to periplasm) (DCYTtex)
   Deoxycytidine [extracellular space] ⇌ Deoxycytidine [periplasm]
   Genes: k141_163_19
   MetaNetX MNXR97208

32. Fatty acid (dodecanoate) transport via facilitated irreversible diffusion (extracellular to periplasm) (DDCAtexi)
   Dodecanoate (n-C12:0) [extracellular space] → Dodecanoate (n-C12:0) [periplasm]
   Genes: k141_1732_25
   MetaNetX MNXR97211

33. D ornithine transport via diffusion  extracellular to periplasm (DORNtex)
   D-Ornithine [extracellular space] ⇌ D-Ornithine [periplasm]

34. Doxorubicin transport via TolC system (DOXRBCNtpp)
   Doxorubicin [periplasm] + H+ [periplasm] → Doxorubicin [extracellular space] + H+ [cytosol]
   Genes: k141_1216_43 and k141_1774_18 and k141_1774_19
   MetaNetX MNXR97761

35. Deoxyuridine transport via diffusion (extracellular to periplasm) (DURItex)
   Deoxyuridine [extracellular space] ⇌ Deoxyuridine [periplasm]
   Genes: k141_163_19
   MetaNetX MNXR97819

36. D valine transport via diffusion  extracellular to periplasm (DVALtex)
   D Valine [extracellular space] ⇌ D Valine [periplasm]

37. FAD transport, outer membrane (FADtex)
   FAD [periplasm] ⇌ FAD [extracellular space]
   Genes: k141_150_1 or k141_248_25 or k141_424_20 or k141_959_21

38. Ferric-dicitrate transport via ton system (extracellular) (FE3DCITtonex)
   Fe(III)dicitrate [extracellular space] + H+ [periplasm] → Fe(III)dicitrate [periplasm] + H+ [cytosol]
   Genes: (k141_1505_3 and k141_482_7 and k141_482_8) or (k141_1477_8 and k141_1505_3 and k141_482_7 and k141_482_8) or (k141_1477_8 and k141_482_7 and k141_482_8 and k141_678_73)
   MetaNetX MNXR99509

39. Ferric 2,3-dihydroxybenzoylserine transport via ton system (extracellular) (FE3DHBZStonex)
   Ferric 2,3-dihydroxybenzoylserine [extracellular space] + H+ [periplasm] → Ferric 2,3-dihydroxybenzoylserine [periplasm] + H+ [cytosol]
   Genes: (k141_1477_8 and k141_482_7 and k141_482_8) or (k141_1477_8 and k141_1684_45 and k141_482_7 and k141_482_8) or (k141_1477_8 and k141_1733_22 and k141_482_7 and k141_482_8)
   MetaNetX MNXR99512

40. Fe(III)hydroxamine transport via ton system (extracellular) (FE3HOXtonex)
   Fe(III)hydroxamate [extracellular space] + H+ [periplasm] → Fe(III)hydroxamate [periplasm] + H+ [cytosol]
   Genes: (k141_1477_8 and k141_482_7 and k141_482_8) or (k141_1477_8 and k141_482_7 and k141_482_8 and k141_804_9)
   MetaNetX MNXR99521

41. Fe-enterobactin transport via ton system (extracellular) (FEENTERtonex)
   Fe-enterobactin [extracellular space] + H+ [periplasm] → Fe-enterobactin [periplasm] + H+ [cytosol]
   Genes: (k141_1477_8 and k141_482_7 and k141_482_8) or (k141_380_3 and k141_482_7 and k141_482_8) or (k141_1477_8 and k141_380_3 and k141_482_7 and k141_482_8)
   MetaNetX MNXR99549

42. Ferroxamine transport via ton system (extracellular) (FEOXAMtonex)
   Generic ferrioxamine-Fe-III [extracellular space] + H+ [periplasm] → Generic ferrioxamine-Fe-III [periplasm] + H+ [cytosol]
   Genes: (k141_1477_8 and k141_482_7 and k141_482_8) or (k141_482_7 and k141_482_8 and k141_804_9) or (k141_1477_8 and k141_482_7 and k141_482_8 and k141_804_9)
   MetaNetX MNXR143102

43. FMN transport, outer membrane (FMNtex)
   FMN C17H19N4O9P [periplasm] ⇌ FMN C17H19N4O9P [extracellular space]
   Genes: k141_150_1 or k141_248_25 or k141_424_20 or k141_959_21

44. Fusidic acid transport via TolC system (FUSAtpp)
   Fusidic acid [periplasm] + H+ [periplasm] → Fusidic acid [extracellular space] + H+ [cytosol]
   Genes: k141_1216_43 and k141_1774_18 and k141_1774_19
   MetaNetX MNXR99718

45. L Glycinylglutamine transport via diffusion  extracellular to periplasm (GLYGLNtex)
   L glycinylglutamine [extracellular space] ⇌ L glycinylglutamine [periplasm]

46. L Histidinylglycine transport via diffusion  extracellular to periplasm (GLYGLUtex)
   L glycinylglutamate [extracellular space] ⇌ L glycinylglutamate [periplasm]

47. L Glycinylglycine transport via diffusion  extracellular to periplasm (GLYGLYtex)
   Glycylglycine [extracellular space] ⇌ Glycylglycine [periplasm]

48. L Glycinylmethionine transport via diffusion  extracellular to periplasm (GLYMETtex)
   L Glycinylmethionine [extracellular space] ⇌ L Glycinylmethionine [periplasm]

49. L GlyPhe transport via diffusion  extracellular to periplasm (GLYPHEtex)
   Glycylphenylalanine [extracellular space] ⇌ Glycylphenylalanine [periplasm]

50. L Glycinylserine transport via diffusion  extracellular to periplasm (GLYSERtex)
   L glycinylserine [extracellular space] ⇌ L glycinylserine [periplasm]

51. Guanine transport via diffusion (extracellular to periplasm) (GUAtex)
   Guanine [extracellular space] ⇌ Guanine [periplasm]
   Genes: k141_1359_3 or k141_163_19
   MetaNetX MNXR100465

52. S 3 Hydroxyacetylthio acid transport diffusion C40  extracellularperiplasm (HAT40tex)
   3 Hydroxy 4 acetylthiobutanoic acid [periplasm] ⇌ 3 Hydroxy 4 acetylthiobutanoic acid [extracellular space]

53. Bicarbonate transport via diffusion (extracellular to periplasm) (HCO3tex)
   Bicarbonate [extracellular space] ⇌ Bicarbonate [periplasm]
   Rhea 28695, 28696; MetaNetX MNXR100484

54. Hexadecanoate transport via facilitated irreversible diffusion (extracellular to periplasm) (HDCAtexi)
   Hexadecanoate (n-C16:0) [extracellular space] → Hexadecanoate (n-C16:0) [periplasm]
   Genes: k141_1732_25
   Rhea 45256, 45257; MetaNetX MNXR99101

55. Hexadecenoate transport via facilitated irreversible diffusion (extracellular to periplasm) (HDCEAtexi)
   Hexadecenoate (n-C16:1) [extracellular space] → Hexadecenoate (n-C16:1) [periplasm]
   Genes: k141_1732_25
   MetaNetX MNXR99102

56. L Histidinylglycine transport via diffusion  extracellular to periplasm (HISGLYtex)
   L histidinylglycine [extracellular space] ⇌ L histidinylglycine [periplasm]

57. L Histidinylhistidine transport via diffusion  extracellular to periplasm (HISHIStex)
   L histidinylhistidine [extracellular space] ⇌ L histidinylhistidine [periplasm]

58. 4-hydroxyphenylacetate transport via diffusion (extracellular to periplasm) (HPAtex)
   4-Hydroxyphenylacetate [extracellular space] ⇌ 4-Hydroxyphenylacetate [periplasm]
   Genes: k141_150_1 or k141_248_25 or k141_424_20 or k141_959_21
   MetaNetX MNXR95054

59. Heptanoate transport via diffusion  extracellular to periplasm (HPAtexi)
   Heptanoate [extracellular space] → Heptanoate [periplasm]

60. Isobutyrate transport via diffusion (extracellular to periplasm) (IBTtex)
   Isobutyrate [extracellular space] ⇌ Isobutyrate [periplasm]
   Genes: k141_1359_3
   MetaNetX MNXR100778

61. Indole 3 acetate transport  exterior (IND3ACtex)
   Indole 3 acetate [periplasm] ⇌ Indole 3 acetate [extracellular space]

62. Inosine transport via diffusion (extracellular to periplasm) (INStex)
   Inosine [extracellular space] ⇌ Inosine [periplasm]
   Genes: k141_163_19
   MetaNetX MNXR100849

63. L-cysteate transport via ABC system  (extracellular to periplasm) (LCYSTtex)
   L-Cysteate [extracellular space] ⇌ L-Cysteate [periplasm]
   Genes: k141_1359_3
   MetaNetX MNXR101035

64. Leucylleucine transport via diffusion  extracellular to periplasm (LEULEUtex)
   Leucylleucine [extracellular space] ⇌ Leucylleucine [periplasm]

65. Linoleic acid  n C182  transport periplasm (LNLCtexi)
   Linoleic acid (all cis C18:2) n-6 [extracellular space] → Linoleic acid (all cis C18:2) n-6 [periplasm]

66. Maltohexaose transport via diffusion (extracellular to periplasm) irreversible (MALTHXtexi)
   Maltohexaose [extracellular space] → Maltohexaose [periplasm]
   Genes: k141_227_9
   MetaNetX MNXR101354

67. MaltopentaoseMaltotriose transport via diffusion (extracellular to periplasm) irreversible (MALTPTtexi)
   Maltopentaose [extracellular space] → Maltopentaose [periplasm]
   Genes: k141_227_9
   MetaNetX MNXR101356

68. Maltotriose transport via diffusion (extracellular to periplasm) irreversible (MALTTRtexi)
   Maltotriose [extracellular space] → Maltotriose [periplasm]
   Genes: k141_227_9
   MetaNetX MNXR101359

69. MaltotetraoseMaltotriose transport via diffusion (extracellular to periplasm) irreversible (MALTTTRtexi)
   Maltotetraose [extracellular space] → Maltotetraose [periplasm]
   Genes: k141_227_9
   MetaNetX MNXR101361

70. MaltoseMaltotriose transport via diffusion (extracellular to periplasm) irreversible (MALTtexi)
   Maltose [extracellular space] → Maltose [periplasm]
   Genes: k141_227_9
   Rhea 33171, 33172; MetaNetX MNXR101364

71. 1-O-methyl-Beta-D-glucuronate via diffusion (extracellular) (METGLCURtex)
   1-O-methyl-Beta-D-glucuronate [extracellular space] ⇌ 1-O-methyl-Beta-D-glucuronate [periplasm]
   Genes: k141_150_1 or k141_248_25 or k141_424_20 or k141_959_21

72. Myo-inositol phosphate transport via diffusion (extracellular to periplasm) (MINOHPtexi)
   Myo-Inositol hexakisphosphate [extracellular space] → Myo-Inositol hexakisphosphate [periplasm]
   MetaNetX MNXR101585

73. M xylene  outer membrane porin transport (M_Xylt1)
   M-Xylene [extracellular space] ⇌ M-Xylene [periplasm]
   MetaNetX MNXR101794

74. Nitrogen exchange, diffusion (extra-organism to periplasm) (N2tex)
   Nitrogen [extracellular space] ⇌ Nitrogen [periplasm]
   Genes: k141_1359_3
   MetaNetX MNXR101799

75. Nonanoate transport via diffusion  extracellular to periplasm (NONAtexi)
   Nonanoate [extracellular space] → Nonanoate [periplasm]

76. Octadecanoate transport via facilitated irreversible diffusion (extracellular to periplasm) (OCDCAtexi)
   Octadecanoate (n-C18:0) [extracellular space] → Octadecanoate (n-C18:0) [periplasm]
   Genes: k141_1732_25
   Rhea 39807, 39808; MetaNetX MNXR99109

77. Octadecenoate (n-C18:1) transport via facilitated irreversible diffusion (extracellular to periplasm) (OCDCEAtexi)
   Octadecenoate (n-C18:1) [extracellular space] → Octadecenoate (n-C18:1) [periplasm]
   Genes: k141_1732_25
   Rhea 33655, 33656; MetaNetX MNXR99110

78. Oxalate:Formate antiporter (extracellular to periplasm) (OXFOtex)
   Oxalate [extracellular space] ⇌ Oxalate [periplasm]
   Genes: k141_1359_3
   MetaNetX MNXR102238

79. Phenylethanol transport difusion (PEALtex)
   Phenylethyl alcohol [extracellular space] ⇌ Phenylethyl alcohol [periplasm]

80. Pentasulfonate transport via diffusion  extracellular to periplasm (PENTSOtex)
   Pentanesulfonate [extracellular space] ⇌ Pentanesulfonate [periplasm]
   MetaNetX MNXR102485

81. 1  Phenyldecanoic acid transport via diffusion  extracellular to periplasm (PHEDCAtexi)
   10 Phenyldecanoic acid [extracellular space] → 10 Phenyldecanoic acid [periplasm]

82. 7 Phenylheptanoic acid transport via diffusion  extracellular to periplasm (PHEHPAtexi)
   7 Phenylheptanoic acid [extracellular space] → 7 Phenylheptanoic acid [periplasm]

83. 6 Phenylhexanoic transport via diffusion  extracellular to periplasm (PHEHXAtexi)
   6 Phenylhexanoic acid [extracellular space] → 6 Phenylhexanoic acid [periplasm]

84. 9 Phenylnonanoic acid transport via diffusion  extracellular to periplasm (PHENONAtexi)
   9 Phenylnonanoic acid [extracellular space] → 9 Phenylnonanoic acid [periplasm]

85. 8 Phenyloctanoic acid transport via diffusion  extracellular to periplasm (PHEOCTAtexi)
   8 Phenyloctanoic acid [extracellular space] → 8 Phenyloctanoic acid [periplasm]

86. 5 Phenylvaleric acid transport via diffusion  extracellular to periplasm (PHEPTtexi)
   5 phenylvaleric acid [extracellular space] → 5 phenylvaleric acid [periplasm]

87. Propanol transport via diffusion (extracellular to periplasm) (PPOHtex)
   1-Propanol [extracellular space] ⇌ 1-Propanol [periplasm]
   Genes: k141_1359_3
   MetaNetX MNXR103125

88. Pentanoate transport via diffusion (extracellular to periplasm) (PTAtex)
   Pentanoate [extracellular space] ⇌ Pentanoate [periplasm]
   Genes: k141_1359_3
   MetaNetX MNXR103320

89. 6E  Octadec 6 enoic acid transport via facilitated irreversible diffusion  extracellular to periplasm (PTSLAtexi)
   Petroselaidic acid [extracellular space] → Petroselaidic acid [periplasm]

90. P xylene  outer membrane porin transport (P_Xylt1)
   P-methyltoluene [extracellular space] ⇌ P-methyltoluene [periplasm]
   MetaNetX MNXR103388

91. Salmochelin S4 Fe III transport via ton system extracellular (SALCHS4FEtonex)
   H+ [periplasm] + Salmochelin-S4-Fe-III [extracellular space] → H+ [cytosol] + Salmochelin-S4-Fe-III [periplasm]
   Genes: (k141_1477_8 and k141_1733_22 and k141_482_7 and k141_482_8) or (k141_1477_8 and k141_380_3 and k141_482_7 and k141_482_8)
   MetaNetX MNXR104258

92. Siroheme ton dependend transport system  extracellular to periplasm (SHEMEtonex)
   H+ [periplasm] + Siroheme [extracellular space] → H+ [cytosol] + Siroheme [periplasm]
   Genes: k141_1391_6 and k141_482_7 and k141_482_8

93. Trinitrotoluene transport via diffusion  extracellular to periplasm  irreversible (TNTtex)
   2 4 6 Trinitrotoluene [extracellular space] → 2 4 6 Trinitrotoluene [periplasm]

94. Toluene  outer membrane porin transport (TOLtex)
   Toluene [extracellular space] ⇌ Toluene [periplasm]
   Genes: k141_1359_3
   MetaNetX MNXR104917

95. Tetradecanoate transport via facilitated irreversible diffusion (extracellular to periplasm) (TTDCAtexi)
   Tetradecanoate (n-C14:0) [extracellular space] → Tetradecanoate (n-C14:0) [periplasm]
   Genes: k141_1732_25
   MetaNetX MNXR99092

96. Tetradecenoate transport via facilitated irreversible diffusion (extracellular to periplasm) (TTDCEAtexi)
   Tetradecenoate (n-C14:1) [extracellular space] → Tetradecenoate (n-C14:1) [periplasm]
   Genes: k141_1732_25
   MetaNetX MNXR99096

97. Tetracycline transport via TolC system (TTRCYCtpp)
   H+ [periplasm] + Tetracycline [periplasm] → H+ [cytosol] + Tetracycline [extracellular space]
   Genes: (k141_1216_43 and k141_1774_18 and k141_1774_19) or (k141_1237_50 and k141_1237_51 and k141_1237_52) or (k141_1774_18 and k141_1774_19 and k141_250_13)
   MetaNetX MNXR104977

98. Uridine transport via diffusion (extracellular to periplasm) (URItex)
   Uridine [extracellular space] ⇌ Uridine [periplasm]
   Genes: k141_163_19
   MetaNetX MNXR105165

99. Vacenic acid  transport via  extracellular to periplasm (VACCtex)
   Vaccenic acid [extracellular space] → Vaccenic acid [periplasm]

100. Novobiocin transport via diffusion (extracellular to periplasm) (NOVBCNtex)
   Novobiocin [extracellular space] ⇌ Novobiocin [periplasm]
   Genes: none (spontaneous)
   Rhea 35175, 35176; MetaNetX MNXR102008

101. Novobiocin transport via TolC system (NOVBCNtpp)
   H+ [periplasm] + Novobiocin [periplasm] → H+ [cytosol] + Novobiocin [extracellular space]
   Genes: k141_1216_43 and k141_1774_18 and k141_1774_19
   MetaNetX MNXR102009

102. Protoheme transport irreversible out via diffusion (periplasm to extracellular) (PHEMEtiex)
   Protoheme [periplasm] → Protoheme [extracellular space]
   MetaNetX MNXR102625

103. Heme ton dependend transport system  extracellular to periplasm (PHEMEtonex)
   H+ [periplasm] + Protoheme [extracellular space] → H+ [cytosol] + Protoheme [periplasm]
   Genes: k141_1391_6 and k141_482_7 and k141_482_8

Genes: k141_227_9, k141_1359_3, k141_150_1, k141_248_25, k141_424_20, k141_959_21, k141_336_13, k141_163_19, k141_1216_43, k141_1774_18, k141_1774_19, k141_1237_50, k141_1237_51, k141_1237_52, k141_250_13, k141_1477_8, k141_482_7, k141_482_8, k141_455_44, k141_1732_25, k141_1505_3, k141_678_73, k141_1684_45, k141_1733_22, k141_804_9, k141_380_3, k141_1391_6